Glutathione metabolism in an organism or community that the file does not name
Subsystem of KG3 (YunliEricHsieh/IMIC), a genome-scale metabolic model of an organism or community that the file does not name. It holds 3 reactions and 4 genes.
The model file names no subsystems; reactions are grouped by the subsystem or pathway that their identifiers have in BiGG, VMH, KEGG or MetaCyc, so a group may be only a fragment of its pathway.

reaction | equation | compartment | EC | gene rule | PMID
rxn00205_c0: Glutathione:hydrogen-peroxide oxidoreductase | H2O2 + 2 GSH → 2 H2O + Oxidized glutathione | cytosol | 1.11.1.9 | gene-HLX45_12700 | -
rxn00350_c0: glutathione gamma-glutamylaminopeptidase | H2O + GSH ⇌ L-Glutamate + Cys-Gly | cytosol | 2.3.2.2, 3.4.19.13 | gene-HLX45_10505 | -
rxn00650_c0: L-cysteinylglycine dipeptidase | H2O + Cys-Gly ⇌ Glycine + L-Cysteine | cytosol | 3.4.13.-, 3.4.11.23, 3.4.13.18, 3.4.11.2, 3.4.11.1 | gene-HLX45_02925 or gene-HLX45_08620 | -